# 2-Oxocarboxylic acid metabolism - Clostridium pasteurianum DSM 525 = ATCC 6013
KEGG pathway cpat01210
Organism: Clostridium pasteurianum DSM 525 = ATCC 6013 (Prokaryotes > Bacteria > Clostridia > Clostridium)
The steps and any description are KEGG's general ones. This genome's genes are matched to them by orthology.
Class: Pathway map

2-Oxocarboxylic acids, also called 2-oxo acids and alpha-keto acids, are the most elementary set of metabolites that includes pyruvate (2-oxopropanoate), 2-oxobutanoate, oxaloacetate (2-oxosuccinate) and 2-oxoglutarate. This diagram illustrates the architecture of chain extension and modification reaction modules for 2-oxocarboxylic acids. The chain extension module RM001 is a tricarboxylic pathway where acetyl-CoA derived carbon is used to extend the chain length by one. The chain modification modules RM002 (including RM032) and RM033, together with a reductive amination step (RC00006 or RC00036), generate basic and branched-chain amino acids, respectively. The modification module RM030 is used in the biosynthesis of glucosinolates, a class of plant secondary metabolites, for conversion to oxime followed by addition of thio-glucose moiety. Furthermore, the chain extension from 2-oxoadipate to 2-oxosuberate is followed by coenzyme B biosynthesis in methonogenic archaea.

Valine/isoleucine biosynthesis, pyruvate => valine / 2-oxobutanoate => isoleucine (module M00019, complete in this genome):
Step 1: Pyruvate => (S)-2-Acetolactate. (S)-2-Acetolactate + CO2 <=> 2 Pyruvate (R00226, EC 2.2.1.6). Catalysed by acetolactate synthase I/II/III large subunit: alsS (CLPA_c06280), ilvB1 (CLPA_c22710), ilvB2 (CLPA_c29390); acetolactate synthase I/III small subunit: CLPA_c29380.
Step 2: (S)-2-Acetolactate <=> 3-Hydroxy-3-methyl-2-oxobutanoic acid (R05071, EC 1.1.1.86). Catalysed by ketol-acid reductoisomerase: ilvC (CLPA_c22700).
Step 3: 3-Hydroxy-3-methyl-2-oxobutanoic acid => (R)-2,3-Dihydroxy-3-methylbutanoate. (R)-2,3-Dihydroxy-3-methylbutanoate + NADP+ <=> 3-Hydroxy-3-methyl-2-oxobutanoic acid + NADPH + H+ (R04440, EC 1.1.1.86). Catalysed by ketol-acid reductoisomerase: ilvC.
  Alternative to steps 2-3: (S)-2-Acetolactate => (R)-2,3-Dihydroxy-3-methylbutanoate. (R)-2,3-Dihydroxy-3-methylbutanoate + NADP+ <=> (S)-2-Acetolactate + NADPH + H+ (R04439, EC 1.1.1.86). Catalysed by ketol-acid reductoisomerase: ilvC.
Step 4: (R)-2,3-Dihydroxy-3-methylbutanoate => 3-Methyl-2-oxobutanoic acid. (R)-2,3-Dihydroxy-3-methylbutanoate <=> 3-Methyl-2-oxobutanoic acid + H2O (R04441, EC 4.2.1.9). Catalysed by dihydroxy-acid dehydratase: ilvD1 (CLPA_c04320), ilvD2 (CLPA_c22660), ilvD3 (CLPA_c40100).
Step 5: 3-Methyl-2-oxobutanoic acid <=> L-Valine. L-Valine + 2-Oxoglutarate <=> 3-Methyl-2-oxobutanoic acid + L-Glutamate (R01214, EC 2.6.1.42). Catalysed by branched-chain amino acid aminotransferase: CLPA_c17530, ilvE (CLPA_c39290).
Step 6: New starting compound: 2-Oxobutanoate => (S)-2-Aceto-2-hydroxybutanoate. Pyruvate + 2-Oxobutanoate <=> (S)-2-Aceto-2-hydroxybutanoate + CO2 (R08648, EC 2.2.1.6). Catalysed by acetolactate synthase I/II/III large subunit: alsS, ilvB1, ilvB2; acetolactate synthase I/III small subunit: CLPA_c29380.
Step 7: (S)-2-Aceto-2-hydroxybutanoate <=> (R)-3-Hydroxy-3-methyl-2-oxopentanoate (R05069, EC 1.1.1.86). Catalysed by ketol-acid reductoisomerase: ilvC.
Step 8: (R)-3-Hydroxy-3-methyl-2-oxopentanoate => (R)-2,3-Dihydroxy-3-methylpentanoate. (R)-2,3-Dihydroxy-3-methylpentanoate + NADP+ <=> (R)-3-Hydroxy-3-methyl-2-oxopentanoate + NADPH + H+ (R05068, EC 1.1.1.86). Catalysed by ketol-acid reductoisomerase: ilvC.
Step 9: (R)-2,3-Dihydroxy-3-methylpentanoate => (S)-3-Methyl-2-oxopentanoic acid. (R)-2,3-Dihydroxy-3-methylpentanoate <=> (S)-3-Methyl-2-oxopentanoic acid + H2O (R05070, EC 4.2.1.9). Catalysed by dihydroxy-acid dehydratase: ilvD1, ilvD2, ilvD3.
Step 10: (S)-3-Methyl-2-oxopentanoic acid <=> L-Isoleucine. L-Isoleucine + 2-Oxoglutarate <=> (S)-3-Methyl-2-oxopentanoic acid + L-Glutamate (R02199, EC 2.6.1.42). Catalysed by branched-chain amino acid aminotransferase: CLPA_c17530, ilvE.

Ornithine biosynthesis, glutamate => ornithine (module M00028, complete in this genome):
Step 1: L-Glutamate => N-Acetyl-L-glutamate. Acetyl-CoA + L-Glutamate <=> CoA + N-Acetyl-L-glutamate (R00259, EC 2.3.1.1). Catalysed by glutamate N-acetyltransferase / amino-acid N-acetyltransferase: argJ (CLPA_c16470).
Step 2: N-Acetyl-L-glutamate => N-Acetyl-L-glutamate 5-phosphate. ATP + N-Acetyl-L-glutamate <=> ADP + N-Acetyl-L-glutamate 5-phosphate (R02649, EC 2.7.2.8). Catalysed by acetylglutamate kinase: argB1 (CLPA_c13830), argB (CLPA_c16490).
Step 3: N-Acetyl-L-glutamate 5-phosphate => N-Acetyl-L-glutamate 5-semialdehyde. N-Acetyl-L-glutamate 5-semialdehyde + Orthophosphate + NADP+ <=> N-Acetyl-L-glutamate 5-phosphate + NADPH + H+ (R03443, EC 1.2.1.38). Catalysed by N-acetyl-gamma-glutamyl-phosphate reductase: argC (CLPA_c16480).
Step 4: N-Acetyl-L-glutamate 5-semialdehyde => N-Acetylornithine. N-Acetylornithine + 2-Oxoglutarate <=> N-Acetyl-L-glutamate 5-semialdehyde + L-Glutamate (R02283, EC 2.6.1.11). Catalysed by acetylornithine/N-succinyldiaminopimelate aminotransferase: argD1 (CLPA_c04980), argD2 (CLPA_c16500).
Step 5: N-Acetylornithine => L-Ornithine. N-Acetylornithine + L-Glutamate <=> L-Ornithine + N-Acetyl-L-glutamate (R02282, EC 2.3.1.35). Catalysed by glutamate N-acetyltransferase / amino-acid N-acetyltransferase: argJ.

Leucine biosynthesis, 2-oxoisovalerate => 2-oxoisocaproate (module M00432, complete in this genome):
Step 1: 3-Methyl-2-oxobutanoic acid + Acetyl-CoA => alpha-Isopropylmalate. alpha-Isopropylmalate + CoA <=> Acetyl-CoA + 3-Methyl-2-oxobutanoic acid + H2O (R01213, EC 2.3.3.13). Catalysed by 2-isopropylmalate synthase: leuA1 (CLPA_c32300).
Step 2: alpha-Isopropylmalate => (2R,3S)-3-Isopropylmalate. alpha-Isopropylmalate <=> 2-Isopropylmaleate + H2O (R03968, EC 4.2.1.33). Catalysed by 3-isopropylmalate/(R)-2-methylmalate dehydratase large subunit: leuC (CLPA_c22690); 3-isopropylmalate/(R)-2-methylmalate dehydratase small subunit: leuD (CLPA_c22680). Then: (2R,3S)-3-Isopropylmalate <=> 2-Isopropylmaleate + H2O (R04001, EC 4.2.1.33). Catalysed by 3-isopropylmalate/(R)-2-methylmalate dehydratase large subunit: leuC; 3-isopropylmalate/(R)-2-methylmalate dehydratase small subunit: leuD.
Step 3: (2R,3S)-3-Isopropylmalate => 4-Methyl-2-oxopentanoate. (2R,3S)-3-Isopropylmalate + NAD+ <=> (2S)-2-Isopropyl-3-oxosuccinate + NADH + H+ (R04426, EC 1.1.1.85). Catalysed by 3-isopropylmalate dehydrogenase: leuB2 (CLPA_c22670). Then: 4-Methyl-2-oxopentanoate + CO2 <=> (2S)-2-Isopropyl-3-oxosuccinate (R01652). Non-enzymatic.

Pyruvate oxidation, pyruvate => acetyl-CoA (module M00307, complete in this genome):
Step 1: Pyruvate + Thiamin diphosphate => 2-(alpha-Hydroxyethyl)thiamine diphosphate. Pyruvate + Thiamin diphosphate <=> 2-(alpha-Hydroxyethyl)thiamine diphosphate + CO2 (R00014, EC 2.2.1.6). Catalysed by acetolactate synthase I/II/III large subunit: alsS, ilvB1, ilvB2; acetolactate synthase I/III small subunit: CLPA_c29380.
Step 2: 2-(alpha-Hydroxyethyl)thiamine diphosphate + Enzyme N6-(lipoyl)lysine => [Dihydrolipoyllysine-residue acetyltransferase] S-acetyldihydrolipoyllysine + Thiamin diphosphate. Reaction R03270. No gene is listed for this step.
Step 3: [Dihydrolipoyllysine-residue acetyltransferase] S-acetyldihydrolipoyllysine => Acetyl-CoA + Enzyme N6-(dihydrolipoyl)lysine. Acetyl-CoA + Enzyme N6-(dihydrolipoyl)lysine <=> CoA + [Dihydrolipoyllysine-residue acetyltransferase] S-acetyldihydrolipoyllysine (R02569, EC 2.3.1.12). Catalysed by pyruvate dehydrogenase E2 component (dihydrolipoyllysine-residue acetyltransferase): pdhC (CLPA_c19670).
  Alternative to steps 1-3: Pyruvate => Acetyl-CoA. Pyruvate + CoA + NAD+ <=> Acetyl-CoA + CO2 + NADH + H+ (R00209, EC 1.2.1.104). Catalysed by dihydrolipoyl dehydrogenase: lpd (CLPA_c19680); pyruvate dehydrogenase E2 component (dihydrolipoyllysine-residue acetyltransferase): pdhC. Alternatively: 2 Reduced ferredoxin + Acetyl-CoA + CO2 + 2 H+ <=> 2 Oxidized ferredoxin + Pyruvate + CoA (R01196, EC 1.2.7.1). Catalysed by pyruvate-ferredoxin/flavodoxin oxidoreductase: nifJ1 (CLPA_c05140), nifJ2 (CLPA_c17490), nifJ3 (CLPA_c17500). Alternatively: Pyruvate + CoA + Oxidized flavodoxin <=> Acetyl-CoA + CO2 + Reduced flavodoxin (R10866, EC 1.2.8.1). Catalysed by pyruvate-ferredoxin/flavodoxin oxidoreductase: nifJ1, nifJ2, nifJ3.
Step 4: Enzyme N6-(dihydrolipoyl)lysine => Enzyme N6-(lipoyl)lysine. Enzyme N6-(dihydrolipoyl)lysine + NAD+ <=> Enzyme N6-(lipoyl)lysine + NADH + H+ (R07618, EC 1.8.1.4). Catalysed by dihydrolipoyl dehydrogenase: lpd.

Isoleucine biosynthesis, pyruvate => 2-oxobutanoate (module M00535, partly present):
Step 1: Pyruvate => (R)-2-Methylmalate. Reaction R07399. No gene is listed for this step.
Step 2: (R)-2-Methylmalate => 2-Methylmaleate. (R)-2-Methylmalate <=> 2-Methylmaleate + H2O (R03896, EC 4.2.1.35). Catalysed by 3-isopropylmalate/(R)-2-methylmalate dehydratase large subunit: leuC; 3-isopropylmalate/(R)-2-methylmalate dehydratase small subunit: leuD.
Step 3: 2-Methylmaleate => D-erythro-3-Methylmalate. 2-Methylmaleate + H2O <=> D-erythro-3-Methylmalate (R03898, EC 4.2.1.35). Catalysed by 3-isopropylmalate/(R)-2-methylmalate dehydratase large subunit: leuC; 3-isopropylmalate/(R)-2-methylmalate dehydratase small subunit: leuD.
Step 4: D-erythro-3-Methylmalate => 2-Oxobutanoate. 2-Oxobutanoate + CO2 + NADH + H+ <=> D-erythro-3-Methylmalate + NAD+ (R00994, EC 1.1.1.85). Catalysed by 3-isopropylmalate dehydrogenase: leuB2.

Citrate cycle, first carbon oxidation, oxaloacetate => 2-oxoglutarate (module M00010, partly present):
Step 1: Oxaloacetate + Acetyl-CoA => Citrate. Citrate + CoA <=> Acetyl-CoA + H2O + Oxaloacetate (R00351, EC 2.3.3.3). Catalysed by citrate (Re)-synthase: leuA2 (CLPA_c14670).
Step 2: Citrate => Isocitrate. Reaction R01325 then R01900 or R01324. No gene is listed for this step.
Step 3: Isocitrate => 2-Oxoglutarate. Isocitrate + NAD+ <=> 2-Oxoglutarate + CO2 + NADH + H+ (R00709, EC 1.1.1.41). Catalysed by isocitrate dehydrogenase (NAD+): leuB1 (CLPA_c14680).

Further reactions:
  L-Aspartate => 4-Phospho-L-aspartate. ATP + L-Aspartate <=> ADP + 4-Phospho-L-aspartate (R00480, EC 2.7.2.4). Catalysed by aspartate kinase: CLPA_c01040, lysC (CLPA_c12320), dapG (CLPA_c32920).
  4-Phospho-L-aspartate => L-Aspartate 4-semialdehyde. L-Aspartate 4-semialdehyde + Orthophosphate + NADP+ <=> 4-Phospho-L-aspartate + NADPH + H+ (R02291, EC 1.2.1.11). Catalysed by aspartate-semialdehyde dehydrogenase: asd (CLPA_c39050).
  Links 2-Oxoglutarate + L-Phenylalanine and L-Glutamate + Phenylpyruvate. L-Phenylalanine + 2-Oxoglutarate <=> Phenylpyruvate + L-Glutamate (R00694, EC 2.6.1.1). Catalysed by aspartate aminotransferase: CLPA_c20210; aspartate aminotransferase: CLPA_c29510.
  Links 2-Oxoglutarate + L-Tyrosine and L-Glutamate + 3-(4-Hydroxyphenyl)pyruvate. L-Tyrosine + 2-Oxoglutarate <=> 3-(4-Hydroxyphenyl)pyruvate + L-Glutamate (R00734, EC 2.6.1.1). Catalysed by aspartate aminotransferase: CLPA_c20210; aspartate aminotransferase: CLPA_c29510.
  2-Oxoglutarate => Succinyl-CoA. 2-Oxoglutarate + CoA + NAD+ <=> Succinyl-CoA + CO2 + NADH + H+ (R08549, EC 1.2.1.105). Catalysed by dihydrolipoyl dehydrogenase: lpd.
  2-Oxoadipate => Glutaryl-CoA. 2-Oxoadipate + CoA + NAD+ <=> Glutaryl-CoA + CO2 + NADH + H+ (R01933, EC 1.2.1.-). Catalysed by dihydrolipoyl dehydrogenase: lpd.
  2-Oxoadipate <=> L-2-Aminoadipate. L-2-Aminoadipate + 2-Oxoglutarate <=> 2-Oxoadipate + L-Glutamate (R01939, EC 2.6.1.39). Catalysed by 2-aminoadipate transaminase: CLPA_c03570.
  3-Methyl-2-oxobutanoic acid => 2-Methylpropanoyl-CoA. 3-Methyl-2-oxobutanoic acid + CoA + NAD+ <=> 2-Methylpropanoyl-CoA + CO2 + NADH + H+ (R01210, EC 1.2.1.25). Catalysed by dihydrolipoyl dehydrogenase: lpd.
  2-Oxobutanoate <=> (S)-2-Aminobutanoate. (S)-2-Aminobutanoate + 2-Oxoglutarate <=> 2-Oxobutanoate + L-Glutamate (R10991, EC 2.6.1.42). Catalysed by branched-chain amino acid aminotransferase: CLPA_c17530, ilvE.
  (S)-3-Methyl-2-oxopentanoic acid => (S)-2-Methylbutanoyl-CoA. (S)-3-Methyl-2-oxopentanoic acid + CoA + NAD+ <=> (S)-2-Methylbutanoyl-CoA + CO2 + NADH + H+ (R03171, EC 1.2.1.25). Catalysed by dihydrolipoyl dehydrogenase: lpd.
  Oxaloacetate <=> L-Aspartate. L-Aspartate + 2-Oxoglutarate <=> Oxaloacetate + L-Glutamate (R00355, EC 2.6.1.1). Catalysed by aspartate aminotransferase: CLPA_c20210; aspartate aminotransferase: CLPA_c29510.
  alpha-Isopropylmalate => (2R,3S)-3-Isopropylmalate. (2R,3S)-3-Isopropylmalate <=> alpha-Isopropylmalate (R10170, EC 4.2.1.33). Catalysed by 3-isopropylmalate/(R)-2-methylmalate dehydratase large subunit: leuC; 3-isopropylmalate/(R)-2-methylmalate dehydratase small subunit: leuD.
  (2R,3S)-3-Isopropylmalate => 4-Methyl-2-oxopentanoate. (2R,3S)-3-Isopropylmalate + NAD+ <=> 4-Methyl-2-oxopentanoate + CO2 + NADH + H+ (R10052, EC 1.1.1.85). Catalysed by 3-isopropylmalate dehydrogenase: leuB2.
  4-Methyl-2-oxopentanoate <=> L-Leucine. L-Leucine + 2-Oxoglutarate <=> 4-Methyl-2-oxopentanoate + L-Glutamate (R01090, EC 2.6.1.42). Catalysed by branched-chain amino acid aminotransferase: CLPA_c17530, ilvE.
  4-Methyl-2-oxopentanoate => 3-Methylbutanoyl-CoA. 4-Methyl-2-oxopentanoate + CoA + NAD+ <=> 3-Methylbutanoyl-CoA + CO2 + NADH + H+ (R01651, EC 1.2.1.25). Catalysed by dihydrolipoyl dehydrogenase: lpd.
  L-Alanine <=> Pyruvate. L-Alanine + Glyoxylate <=> Pyruvate + Glycine (R00369, EC 2.6.1.-). Catalysed by 2-aminoadipate transaminase: CLPA_c03570.
  2-(2'-Methylthio)ethylmalic acid <=> 3-(2'-Methylthio)ethylmalic acid (R08620, EC 4.2.1.170). Catalysed by 3-isopropylmalate/(R)-2-methylmalate dehydratase large subunit: leuC.
  Links 2-Oxo-5-methylthiopentanoic acid and Homomethionine. 2-Oxo-5-methylthiopentanoic acid + L-Amino acid <=> Homomethionine + 2-Oxo acid (R08622, EC 2.6.1.-). Catalysed by branched-chain amino acid aminotransferase: CLPA_c17530, ilvE.
  2-(3'-Methylthio)propylmalic acid <=> 3-(3'-Methylthio)propylmalic acid (R08624, EC 4.2.1.170). Catalysed by 3-isopropylmalate/(R)-2-methylmalate dehydratase large subunit: leuC.
  Links 2-Oxo-6-methylthiohexanoic acid and Dihomomethionine. 2-Oxo-6-methylthiohexanoic acid + L-Amino acid <=> Dihomomethionine + 2-Oxo acid (R08626, EC 2.6.1.-). Catalysed by branched-chain amino acid aminotransferase: CLPA_c17530, ilvE.
  2-(4'-Methylthio)butylmalic acid <=> 3-(4'-Methylthio)butylmalic acid (R08628, EC 4.2.1.170). Catalysed by 3-isopropylmalate/(R)-2-methylmalate dehydratase large subunit: leuC.
  2-(5'-Methylthio)pentylmalic acid <=> 3-(5'-Methylthio)pentylmalic acid (R08634, EC 4.2.1.170). Catalysed by 3-isopropylmalate/(R)-2-methylmalate dehydratase large subunit: leuC.
  2-(6'-Methylthio)hexylmalic acid <=> 3-(6'-Methylthio)hexylmalic acid (R08641, EC 4.2.1.170). Catalysed by 3-isopropylmalate/(R)-2-methylmalate dehydratase large subunit: leuC.
  2-(7'-Methylthio)heptylmalic acid <=> 3-(7'-Methylthio)heptylmalic acid (R08645, EC 4.2.1.170). Catalysed by 3-isopropylmalate/(R)-2-methylmalate dehydratase large subunit: leuC.

Modules complete in this genome:
  Valine/isoleucine biosynthesis, pyruvate => valine / 2-oxobutanoate => isoleucine (M00019)
  Ornithine biosynthesis, glutamate => ornithine (M00028)
  Leucine biosynthesis, 2-oxoisovalerate => 2-oxoisocaproate (M00432)
  Pyruvate oxidation, pyruvate => acetyl-CoA (M00307)
